One subsystem of gapfilled_cpd11461_c0 (C-CoMP-STC/GEM-mit1002), a genome-scale metabolic model of an organism or community that the file does not name: 3 reactions.
The model file names no subsystems; reactions are grouped by the subsystem or pathway that their identifiers have in BiGG, VMH, KEGG or MetaCyc, so a group may be only a fragment of its pathway.

1. 2-methylcitrate synthase, EC 2.3.3.5
   H2O + Oxaloacetate + Propionyl-CoA -> CoA + H+ + (1S,2S)-2-hydroxy-1-methylpropane-1,2,3-tricarboxylate  (cytosol)

2. 2-methylcitrate dehydratase (2-methyl-trans-aconitate forming), EC 4.2.1.117
   (1S,2S)-2-hydroxy-1-methylpropane-1,2,3-tricarboxylate <-> H2O + (1E)-1-methylprop-1-ene-1,2,3-tricarboxylate  (cytosol)

3. 2-methylaconitate isomerase
   (1E)-1-methylprop-1-ene-1,2,3-tricarboxylate <-> cis-2-Methylaconitate  (cytosol)

Subsystem: 2-methylcitrate cycle II